Model Exported from COBRA Toolbox (hongzhonglu/yeast_GEM_multi_omics_analysis): Folate biosynthesis
Organism: Saccharomyces cerevisiae S288C
13 reactions and 8 genes.

1. 4-amino-4-deoxychorismate synthase
   chorismate + L-glutamine → 4-amino-4-deoxychorismate + L-glutamate  (cytoplasm)
   Genes: ABZ1 [YNR033W]

2. 4-aminobenzoate synthase
   4-amino-4-deoxychorismate → 4-aminobenzoate + H+ + pyruvate  (cytoplasm)
   Genes: ABZ2 [YMR289W]

3. dihydrofolate synthase
   7,8-dihydropteroate + ATP + L-glutamate → ADP + dihydrofolic acid + H+ + phosphate  (cytoplasm)
   Genes: FOL3 [YMR113W]
   Note: MetaNetX ID curated (PR #220)

4. dihydrofolate reductase
   dihydrofolic acid + H+ + NADPH → NADP(+) + THF  (cytoplasm)
   Genes: DFR1 [YOR236W]

5. dihydrofolate reductase
   dihydrofolic acid + H+ + NADPH → NADP(+) + THF  (cytoplasm)
   Genes: DFR1 [YOR236W]

6. dihydroneopterin aldolase
   7,8-dihydroneopterin → 2-amino-6-(hydroxymethyl)-7,8-dihydropteridin-4-ol + glycolaldehyde  (cytoplasm)
   Genes: FOL1 [YNL256W]

7. 2-amino-4-hydroxy-6-hydroxymethyldihydropteridine diphosphokinase
   2-amino-6-(hydroxymethyl)-7,8-dihydropteridin-4-ol + ATP → (2-amino-4-hydroxy-7,8-dihydropteridin-6-yl)methyl trihydrogen diphosphate + AMP + H+  (cytoplasm)
   Genes: FOL1 [YNL256W]

8. dihydropteroate synthase
   (2-amino-4-hydroxy-7,8-dihydropteridin-6-yl)methyl trihydrogen diphosphate + 4-aminobenzoate → 7,8-dihydropteroate + diphosphate  (cytoplasm)
   Genes: FOL1 [YNL256W]
   Note: MetaNetX ID curated (PR #220)

9. dihydropteroate synthase
   2-amino-6-(hydroxymethyl)-7,8-dihydropteridin-4-ol + 4-aminobenzoate → 7,8-dihydropteroate + H2O  (cytoplasm)
   Genes: FOL1 [YNL256W]
   Note: MetaNetX ID curated (PR #220)

10. GTP cyclohydrolase I
   GTP + H2O → 7,8-dihydroneopterin 3'-triphosphate + formate + H+  (cytoplasm)
   Genes: FOL2 [YGR267C]

11. alkaline phosphatase (dihydroneopterin)
   7,8-dihydroneopterin 3'-triphosphate + 3 H2O → 7,8-dihydroneopterin + 2 H+ + 3 phosphate  (cytoplasm)
   Genes: PHO8 [YDR481C]
   Note: MetaNetX ID curated (PR #220)

12. dihydroneopterin triphosphate pyrophosphatase
   7,8-dihydroneopterin 3'-triphosphate + H2O → 7,8-dihydroneopterin 3'-phosphate + diphosphate + H+  (cytoplasm)

13. dihydroneopterin monophosphate dephosphorylase
   7,8-dihydroneopterin 3'-phosphate + H2O → 7,8-dihydroneopterin + phosphate  (cytoplasm)
   Genes: GET3 [YDL100C]
   Note: MetaNetX ID curated (PR #220)

Genes: FOL1, ABZ1, ABZ2, PHO8, DFR1, FOL3, GET3, FOL2